halo_metacyc_kegg (Halo-GEM): TCA cycle III (animals)
Organism: an organism that the file does not name
9 reactions and 16 genes.

1. fumarase;fumarase B;fumarate hydratase;fumarase C;fumarase A, EC 4.2.1.2
   (S)-malate ⇌ fumarate + H2O  (system)
   Genes: TD01GL001658 or TD01GL001890

2. succinate dehydrogenase;succinate:quinone oxidoreductase;succinate dehydrogenase (ubiquinone);succinate-ubiquinone reductase, EC 1.3.5.1
   succinate + UQ → fumarate + UQH2  (system)
   Genes: TD01GL001054 or TD01GL001055 or TD01GL001056 or TD01GL001057

3. malate dehydrogenase;malate dehydrogenase (NAD-linked);malate dehydrogenase (NAD), EC 1.1.1.37
   (S)-malate + NAD+ ⇌ NADH + oxaloacetate + H+  (system)
   Genes: TD01GL002551

4. citrate synthase, EC 2.3.3.16, 2.3.3.1
   acetyl-CoA + oxaloacetate + H2O → citrate + CoA + H+  (system)
   Genes: TD01GL001053

5. citrate dehydratase;aconitase;aconitate hydratase;citrate hydro-lyase;citrate hydro-lyase (cis-aconitate-forming);Cytoplasmic aconitate hydratase
   citrate ⇌ cis-aconitate + H2O  (system)
   Genes: TD01GL001250 or TD01GL003213

6. D-threo-isocitrate hydro-lyase (cis-aconitate-forming);aconitate hydratase;aconitase
   cis-aconitate + H2O ⇌ D-threo-isocitrate  (system)
   Genes: TD01GL003213

7. NAD+-dependent isocitrate dehydrogenase, EC 1.1.1.286, 1.1.1.41
   NAD+ + D-threo-isocitrate → 2-oxoglutarate + CO2 + NADH  (system)
   Genes: TD01GL002947

8. dihydrolipoamide dehydrogenase;2-oxoglutarate dehydrogenase;2-ketoglutarate dehydrogenase system
   2-oxoglutarate + CoA + NAD+ → CO2 + NADH + succinyl-CoA  (system)
   Genes: TD01GL001058 or TD01GL001059 or TD01GL001060

9. succinyl-CoA synthetase;succinyl-CoA ligase;succinate-CoA ligase;succinyl-CoA synthetase (ADP-forming);Succinyl-CoA ligase, EC 6.2.1.5
   ATP + CoA + succinate ⇌ ADP + phosphate + succinyl-CoA  (system)
   Genes: TD01GL001061 or TD01GL001062